Cardiolipin Biosynthesis CL(14:0/17:0/17:0/18:2(9Z,11Z)) (SMP0200305, PW201998)

Organism: Homo sapiens
Category: Metabolite Pathway / Metabolic

Summary:
Cardiolipin (CL) is an important component of the inner mitochondrial membrane where it constitutes about 20% of the total lipid composition. It is essential for the optimal function of numerous enzymes that are involved in mitochondrial energy metabolism (Wikipedia). Cardiolipin biosynthesis occurs mainly in the mitochondria, but there also exists an alternative synthesis route for CDP-diacylglycerol that takes place in the endoplasmic reticulum. This second route may supplement this pathway. All membrane-localized enzymes are coloured dark green in the image. First, dihydroxyacetone phosphate (or glycerone phosphate) from glycolysis is used by the cytosolic enzyme glycerol-3-phosphate dehydrogenase [NAD(+)] to synthesize sn-glycerol 3-phosphate. Second, the mitochondrial outer membrane enzyme glycerol-3-phosphate acyltransferase esterifies an acyl-group to the sn-1 position of sn-glycerol 3-phosphate to form 1-acyl-sn-glycerol 3-phosphate (lysophosphatidic acid or LPA). Third, the enzyme 1-acyl-sn-glycerol-3-phosphate acyltransferase converts LPA into phosphatidic acid (PA or 1,2-diacyl-sn-glycerol 3-phosphate) by esterifying an acyl-group to the sn-2 position of the glycerol backbone. PA is then transferred to the inner mitochondrial membrane to continue cardiolipin synthesis. Fourth, magnesium-dependent phosphatidate cytidylyltransferase catalyzes the conversion of PA into CDP-diacylglycerol. Fifth, CDP-diacylglycerol--glycerol-3-phosphate 3-phosphatidyltransferase synthesizes phosphatidylglycerophosphate (PGP). Sixth, phosphatidylglycerophosphatase and protein-tyrosine phosphatase dephosphorylates PGP to form phosphatidylglycerol (PG). Last, cardiolipin synthase catalyzes the synthesis of cardiolipin by transferring a phosphatidyl group from a second CDP-diacylglycerol to PG. It requires a divalent metal cation cofactor.

References:
PMID 16678169, PMID 21173190, PMID 22409430, PMID 18238778, PMID 16460752, PMID 24549054, PMID 7772607, PMID 14702039, PMID 17974005